EMBL GEMs Phocaeicola abscessus CCUG 55929: Pyruvate metabolism
Organism: Phocaeicola abscessus CCUG 55929
4 reactions and 4 genes.
The model file names no subsystems; reactions are grouped by the subsystem or pathway that their identifiers have in BiGG, VMH, KEGG or MetaCyc, so a group may be only a fragment of its pathway.

- Acetate + ATP ⇌ Acetyl phosphate + ADP in the cytosol. Acetate kinase (EC 2.7.2.15), encoded by BN102_RS06475.
- Acetyl-CoA + Phosphate ⇌ Acetyl phosphate + CoA in the cytosol. Phosphotransacetylase (EC 2.3.1.8), encoded by BN102_RS01175 or pta.
- Acetol + H+ + NADPH → (S)-Propane-1,2-diol + NADP+ in the cytosol. Aldose reductase (acetol), no gene assigned.
- D-Lactate + NAD+ ⇌ H+ + NADH + Pyruvate in the cytosol. D-lactate dehydrogenase (EC 1.1.1.28), encoded by BN102_RS10240.

Genes: BN102_RS06475, BN102_RS10240, BN102_RS01175, pta